Cardiolipin Biosynthesis CL(22:5(4Z,7Z,10Z,13Z,16Z)/16:1(9Z)/14:0/18:1(9Z)) (SMP0316792)

Organism: Mus musculus
Category: Metabolite Pathway / Metabolic

Summary
Cardiolipin (CL) is an important component of the inner mitochondrial membrane where it constitutes about 20% of the total lipid composition. It is essential for the optimal function of numerous enzymes that are involved in mitochondrial energy metabolism (Wikipedia). Cardiolipin biosynthesis occurs mainly in the mitochondria, but there also exists an alternative synthesis route for CDP-diacylglycerol that takes place in the endoplasmic reticulum. This second route may supplement this pathway. All membrane-localized enzymes are coloured dark green in the image. First, dihydroxyacetone phosphate (or glycerone phosphate) from glycolysis is used by the cytosolic enzyme glycerol-3-phosphate dehydrogenase [NAD(+)] to synthesize sn-glycerol 3-phosphate. Second, the mitochondrial outer membrane enzyme glycerol-3-phosphate acyltransferase esterifies an acyl-group to the sn-1 position of sn-glycerol 3-phosphate to form 1-acyl-sn-glycerol 3-phosphate (lysophosphatidic acid or LPA). Third, the enzyme 1-acyl-sn-glycerol-3-phosphate acyltransferase converts LPA into phosphatidic acid (PA or 1,2-diacyl-sn-glycerol 3-phosphate) by esterifying an acyl-group to the sn-2 position of the glycerol backbone. PA is then transferred to the inner mitochondrial membrane to continue cardiolipin synthesis. Fourth, magnesium-dependent phosphatidate cytidylyltransferase catalyzes the conversion of PA into CDP-diacylglycerol. Fifth, CDP-diacylglycerol--glycerol-3-phosphate 3-phosphatidyltransferase synthesizes phosphatidylglycerophosphate (PGP). Sixth, phosphatidylglycerophosphatase and protein-tyrosine phosphatase dephosphorylates PGP to form phosphatidylglycerol (PG). Last, cardiolipin synthase catalyzes the synthesis of cardiolipin by transferring a phosphatidyl group from a second CDP-diacylglycerol to PG. It requires a divalent metal cation cofactor.

Reactions among these elements
1. Dihydroxyacetone phosphate + NADH => Glycerol 3-phosphate + NAD; catalyst: Glycerol-3-phosphate dehydrogenase [NAD(+)], cytoplasmic (Gpd1)
2. Osbondoyl-CoA + Glycerol 3-phosphate => Coenzyme A + LysoPA(22:5(4Z,7Z,10Z,13Z,16Z)/0:0); catalyst: Glycerol-3-phosphate acyltransferase (Gpam)
3. LysoPA(22:5(4Z,7Z,10Z,13Z,16Z)/0:0) + Palmitoleyl-CoA => PA(22:5(4Z,7Z,10Z,13Z,16Z)/16:1(9Z)) + Coenzyme A; catalyst: 1-Acyl-sn-glycerol-3-phosphate acyltransferase epsilon (Agpat5)
4. Cytidine triphosphate + PA(22:5(4Z,7Z,10Z,13Z,16Z)/16:1(9Z)) => Pyrophosphate + CDP-DG(22:5(4Z,7Z,10Z,13Z,16Z)/16:1(9Z)); catalyst: Phosphatidate cytidylyltransferase 2 (Cds2)
5. CDP-DG(22:5(4Z,7Z,10Z,13Z,16Z)/16:1(9Z)) + Glycerol 3-phosphate => PGP(22:5(4Z,7Z,10Z,13Z,16Z)/16:1(9Z)) + Cytidine monophosphate; catalyst: CDP-diacylglycerol--glycerol-3-phosphate 3-phosphatidyltransferase, mitochondrial (Pgs1)

Proteins
Glycerol-3-phosphate dehydrogenase [NAD(+)], cytoplasmic (Gpd1, P13707); Glycerol-3-phosphate dehydrogenase [NAD(+)], cytoplasmic (Gpd1, Q5DTS5); 1-Acyl-sn-glycerol-3-phosphate acyltransferase epsilon (Agpat5, Q9D1E8); 1-acyl-sn-glycerol-3-phosphate acyltransferase epsilon (Agpat5, Q8CGN6); Phosphatidate cytidylyltransferase 2 (Cds2, Q99L43); Phosphatidate cytidylyltransferase 2 (Cds2, Q6NSU1); CDP-diacylglycerol--glycerol-3-phosphate 3-phosphatidyltransferase, mitochondrial (Pgs1, Q8BHF7); CDP-diacylglycerol--glycerol-3-phosphate 3-phosphatidyltransferase, mitochondrial (Pgs1, Q8R4R7); Phosphatidylglycerophosphatase and protein-tyrosine phosphatase 1 (Ptpmt1, Q66GT5); Phosphatidylglycerophosphatase and protein-tyrosine phosphatase 1 (Ptpmt1, Q9D622); Glycerol-3-phosphate acyltransferase; Cardiolipin synthase

Genes in the diagram
Gpam, Crls1

Metabolites
CDP-DG(14:0/18:1(9Z)); CDP-DG(22:5(4Z,7Z,10Z,13Z,16Z)/16:1(9Z)); Coenzyme A; Cytidine monophosphate; Cytidine triphosphate; Dihydroxyacetone phosphate; Glycerol 3-phosphate; Hydrogen Ion; LysoPA(22:5(4Z,7Z,10Z,13Z,16Z)/0:0); NAD; NADH; Osbondoyl-CoA; PA(22:5(4Z,7Z,10Z,13Z,16Z)/16:1(9Z)); Palmitoleyl-CoA; PG(16:0/16:0); PGP(22:5(4Z,7Z,10Z,13Z,16Z)/16:1(9Z)); Phosphate; Pyrophosphate; Water

References
PMID 3027100, PMID 3755721, PMID 3015943, PMID 1721057, PMID 16682971, PMID 16141072